Fructose and mannose metabolism in Prevotella melaninogenica ATCC 25845
Subsystem of 553174.6 (emmamglass/PATHGENN), a genome-scale metabolic model of Prevotella melaninogenica ATCC 25845. It holds 10 reactions and 16 genes.
The model file names no subsystems; reactions are grouped by the subsystem or pathway that their identifiers have in BiGG, VMH, KEGG or MetaCyc, so a group may be only a fragment of its pathway.
The model names genes by KEGG entries, such as pmz:HMPREF0659_A6263. These are probably homologs, not this organism's own genes.

- D-Mannose1-phosphate + GTP → GDP-mannose + PPi in the cytosol. Mannose-1-Phosphate Guanylyltransferase (EC 2.7.7.13), encoded by pmz:HMPREF0659_A6263 or pmz:HMPREF0659_A6660 or ppn:Palpr_3049 or ful:C4N20_04100.
- GDP-mannose → GDP-4-dehydro-D-rhamnose + H2O in the cytosol. GDP-D-mannose 4,6-dehydratase (EC 4.2.1.47), encoded by pmz:HMPREF0659_A6867.
- NADPH + H+ + GDP-4-dehydro-D-rhamnose ⇌ GDP-L-fucose + NADP in the cytosol. GDP-L-fucose synthase (EC 1.1.1.271), encoded by pmz:HMPREF0659_A6868.
- Levan + H2O ⇌ D-Fructose in the cytosol. beta-D-Fructan fructohydrolase (EC 3.2.1.80), encoded by pmz:HMPREF0659_A5126.
- ATP + D-Fructose ⇌ ADP + H+ + 6-O-phosphonato-beta-D-fructofuranose in the cytosol. ATP:D-fructose 6-phosphotransferase (EC 2.7.1.1, 2.7.1.4), encoded by pmz:HMPREF0659_A5128 or pmz:HMPREF0659_A5106.
- D-mannose-6-phosphate ⇌ 6-O-phosphonato-beta-D-fructofuranose in the cytosol. D-mannose-6-phosphate aldose-ketose-isomerase (EC 5.3.1.8), encoded by pmz:HMPREF0659_A5426 or nab:B1sIIB91_02610.
- PPi + 6-O-phosphonato-beta-D-fructofuranose ⇌ Phosphate + H+ + 1,6-di-O-phosphonato-beta-D-fructofuranose in the cytosol. Diphosphate:Beta-D-Fructose-6-Phosphate 1-Phosphotransferase (EC 2.7.1.90), encoded by pmz:HMPREF0659_A6875.
- D-Allose 6-phosphate ⇌ Allulose 6-phosphate in the cytosol. D-Allose-6-Phosphate Aldose-Ketose-Isomerase (EC 5.3.1.-), encoded by pcay:FRD00_24375 or pmz:HMPREF0659_A6471.
- D-Mannose1-phosphate ⇌ D-mannose-6-phosphate in the cytosol. D-Mannose 6-phosphate 1,6-phosphomutase (EC 5.4.2.8), encoded by pmz:HMPREF0659_A5955.
- D-fructose-1-phosphate ⇌ D-Glyceraldehyde + Glycerone-phosphate in the cytosol. D-Fructose 1-phosphate D-glyceraldehyde-3-phosphate-lyase (EC 4.1.2.13), encoded by pmz:HMPREF0659_A5379.